One subsystem of AGORA 1.03 Dietzia cinnamea P4, a genome-scale metabolic model of Dietzia cinnamea P4: 41 reactions and 23 genes.

1. R07384
   CMP + 2 H+ + Plasmenylethanolamine <-> 1-Alkenyl-2-acylglycerol + CDP-ethanolamine(1-)  (cytosol)
   Genes: g.28335.CDS.1049

2. Ethanolamine ammonia-lyase, EC 4.3.1.7
   Ethanolamine -> acetaldehyde + Ammonium  (cytosol)
   Genes: g.28335.CDS.3150

3. Ethanolamine phosphorylase
   Ethanolamine + phosphate -> (2-Aminoethyl)phosphonate + Hydrogen peroxide  (cytosol)
   Genes: g.28335.CDS.814 or g.28335.CDS.2092

4. glucosamine-1-phosphate N-acetyltransferase, EC 2.3.1.157, 2.3.1.4
   Acetyl-CoA + D-Glucosamine 1-phosphate -> N-Acetyl-D-glucosamine 1-phosphate + CoA + H+  (cytosol)
   Genes: g.28335.CDS.1876 and g.28335.CDS.1876

5. glutamine synthetase (uaaAgld), EC 6.3.1.2
   ATP + Ammonium + Undecaprenyl-diphospho-N-acetylmuramoyl-(N-acetylglucosamine)-L-alanyl-D-glutamyl-L-lysyl-D-alanyl-D-alanine -> ADP + H+ + phosphate + Undecaprenyl-diphospho-N-acetylmuramoyl-(N-acetylglucosamine)-L-alanyl-D-glutaminyl-L-lysyl-D-alanyl-D-alanine  (cytosol)
   Genes: g.28335.CDS.1198 or g.28335.CDS.463 or g.28335.CDS.2558

6. phosphoglucosamine mutase, EC 5.4.2.10
   D-Glucosamine 1-phosphate <-> D-Glucosamine 6-phosphate  (cytosol)
   Genes: g.28335.CDS.957

7. Polyglycerol-phosphate alpha-glucosyltransferase
   Prenol-45n teichoic acid + 45 UDPglucose <-> 45 H+ + Prenol-45n teichoic acid-glucose substituted + 45 UDP  (cytosol)
   Genes: g.28335.CDS.2096

8. DTDP-4-Dehydrorhamnose 3, 5-Epimerase, EC 5.1.3.13
   dTDP-4-dehydro-6-deoxy-alpha-D-glucose(2-) -> dTDP-4-dehydro-6-deoxy-L-mannose(2-)  (cytosol)
   Genes: g.28335.CDS.2676

9. Myristoyl-lipoteichoic acid synthesis n=24 linked glucose substituted
   Myristoyllipoteichoic acid (n=24), linked, unsubstituted + 24 UDPglucose <-> 24 H+ + Myristoyllipoteichoic acid (n=24), linked, glucose substituted + 24 UDP  (cytosol)
   Genes: g.28335.CDS.2096

10. Palmitoyl-lipoteichoic acid synthesis n=24 linked glucose substituted
   Palmitoyllipoteichoic acid (n=24), linked, unsubstituted + 24 UDPglucose <-> 24 H+ + Palmitoyllipoteichoic acid (n=24), linked, glucose substituted + 24 UDP  (cytosol)
   Genes: g.28335.CDS.2096

11. Stearoyl-lipoteichoic acsd synthesis n=24 linked glucose substituted
   Stearoyllipoteichoic acid (n=24), linked, unsubstituted + 24 UDPglucose <-> 24 H+ + Stearoyllipoteichoic acid (n=24), linked, glucose substituted + 24 UDP  (cytosol)
   Genes: g.28335.CDS.2096

12. Anteisopentadecanoyl-lipoteichoic acid synthesis n=24 linked glucose substituted
   Anteisopentadecanoyllipoteichoic acid (n=24), linked, unsubstituted + 24 UDPglucose <-> Anteisopentadecanoyllipoteichoic acid (n=24), linked, glucose substituted + 24 H+ + 24 UDP  (cytosol)
   Genes: g.28335.CDS.2096

13. Anteisoheptadecanoyl-lipoteichoic acid synthesis n=24 linked glucose substituted
   Anteisoheptadecanoyllipoteichoic acid (n=24), linked, unsubstituted + 24 UDPglucose <-> Anteisoheptadecanoyllipoteichoic acid (n=24), linked, glucose substituted + 24 H+ + 24 UDP  (cytosol)
   Genes: g.28335.CDS.2096

14. Isotetradecanoyl-lipoteichoic acid synthesis n=24 linked glucose substituted
   Isotetradecanoyllipoteichoic acid (n=24), linked, unsubstituted + 24 UDPglucose <-> 24 H+ + Isotetradecanoyllipoteichoic acid (n=24), linked, glucose substituted + 24 UDP  (cytosol)
   Genes: g.28335.CDS.2096

15. Isopentadecanoyl-lipoteichoic acid synthesis n=24 linked glucose substituted
   Isopentadecanoyllipoteichoic acid (n=24), linked, unsubstituted + 24 UDPglucose <-> 24 H+ + Isopentadecanoyllipoteichoic acid (n=24), linked, glucose substituted + 24 UDP  (cytosol)
   Genes: g.28335.CDS.2096

16. Isohexadecanoyl-lipoteichoic acid synthesis n=24 linked glucose substituted
   Isohexadecanoyllipoteichoic acid (n=24), linked, unsubstituted + 24 UDPglucose <-> 24 H+ + Isohexadecanoyllipoteichoic acid (n=24), linked, glucose substituted + 24 UDP  (cytosol)
   Genes: g.28335.CDS.2096

17. Isoheptadecanoyl-lipoteichoic acid synthesis n=24 linked glucose substituted
   Isoheptadecanoyllipoteichoic acid (n=24), linked, unsubstituted + 24 UDPglucose <-> 24 H+ + Isoheptadecanoyllipoteichoic acid (n=24), linked, glucose substituted + 24 UDP  (cytosol)
   Genes: g.28335.CDS.2096

18. myristoyl-lipoteichoic acid synthesis (n=24), linked, N-acetylglucosamine substituted
   Myristoyllipoteichoic acid (n=24), linked, unsubstituted + 24 UDP-N-acetyl-alpha-D-glucosamine(2-) <-> 24 H+ + Myristoyllipoteichoic acid (n=24), linked, N-acetyl-D-glucosamine + 24 UDP  (cytosol)
   Genes: g.28335.CDS.429

19. palmitoyl-lipoteichoic acid synthesis (n=24), linked, N-acetylglucosamine substituted
   Palmitoyllipoteichoic acid (n=24), linked, unsubstituted + 24 UDP-N-acetyl-alpha-D-glucosamine(2-) <-> 24 H+ + Palmitoyllipoteichoic acid (n=24), linked, N-acetyl-D-glucosamine + 24 UDP  (cytosol)
   Genes: g.28335.CDS.429

20. stearoyl-lipoteichoic acid synthesis (n=24), linked, N-acetylglucosamine substituted
   Stearoyllipoteichoic acid (n=24), linked, unsubstituted + 24 UDP-N-acetyl-alpha-D-glucosamine(2-) <-> 24 H+ + Stearoyllipoteichoic acid (n=24), linked, N-acetyl-D-glucosamine + 24 UDP  (cytosol)
   Genes: g.28335.CDS.429

21. anteisopentadecanoyl-lipoteichoic acid synthesis (n=24), linked, N-acetylglucosamine substituted
   Anteisopentadecanoyllipoteichoic acid (n=24), linked, unsubstituted + 24 UDP-N-acetyl-alpha-D-glucosamine(2-) <-> Anteisopentadecanoyllipoteichoic acid (n=24), linked, N-acetyl-D-glucosamine + 24 H+ + 24 UDP  (cytosol)
   Genes: g.28335.CDS.429

22. anteisoheptadecanoyl-lipoteichoic acid synthesis (n=24), linked, N-acetylglucosamine substituted
   Anteisoheptadecanoyllipoteichoic acid (n=24), linked, unsubstituted + 24 UDP-N-acetyl-alpha-D-glucosamine(2-) <-> Anteisoheptadecanoyllipoteichoic acid (n=24), linked, N-acetyl-D-glucosamine + 24 H+ + 24 UDP  (cytosol)
   Genes: g.28335.CDS.429

23. isotetradecanoyl-lipoteichoic acid synthesis (n=24), linked, N-acetylglucosamine substituted
   Isotetradecanoyllipoteichoic acid (n=24), linked, unsubstituted + 24 UDP-N-acetyl-alpha-D-glucosamine(2-) <-> 24 H+ + Isotetradecanoyllipoteichoic acid (n=24), linked, N-acetyl-D-glucosamine + 24 UDP  (cytosol)
   Genes: g.28335.CDS.429

24. isopentadecanoyl-lipoteichoic acid synthesis (n=24), linked, N-acetylglucosamine substituted
   Isopentadecanoyllipoteichoic acid (n=24), linked, unsubstituted + 24 UDP-N-acetyl-alpha-D-glucosamine(2-) <-> 24 H+ + Isopentadecanoyllipoteichoic acid (n=24), linked, N-acetyl-D-glucosamine + 24 UDP  (cytosol)
   Genes: g.28335.CDS.429

25. isohexadecanoyl-lipoteichoic acid synthesis (n=24), linked, N-acetylglucosamine substituted
   Isohexadecanoyllipoteichoic acid (n=24), linked, unsubstituted + 24 UDP-N-acetyl-alpha-D-glucosamine(2-) <-> 24 H+ + Isohexadecanoyllipoteichoic acid (n=24), linked, N-acetyl-D-glucosamine + 24 UDP  (cytosol)
   Genes: g.28335.CDS.429

26. isoheptadecanoyl-lipoteichoic acid synthesis (n=24), linked, N-acetylglucosamine substituted
   Isoheptadecanoyllipoteichoic acid (n=24), linked, unsubstituted + 24 UDP-N-acetyl-alpha-D-glucosamine(2-) <-> 24 H+ + Isoheptadecanoyllipoteichoic acid (n=24), linked, N-acetyl-D-glucosamine + 24 UDP  (cytosol)
   Genes: g.28335.CDS.429

27. UDP-N-acetylenolpyruvoylglucosamine reductase, EC 1.3.1.98
   H+ + NADPH + UDP-N-acetyl-3-O-(1-carboxyvinyl)-D-glucosamine -> NADP+ + UDP-N-acetylmuramate  (cytosol)
   Genes: unknown gene

28. UDP-N-acetylmuramoyl-L-alanine synthetase, EC 6.3.2.8
   L-alanine + ATP + UDP-N-acetylmuramate -> ADP + H+ + phosphate + UDP-N-acetylmuramoyl-L-alanine  (cytosol)
   Genes: g.28335.CDS.1764

29. UDP-N-acetylmuramoyl-L-alanyl-D-glutamate synthetase, EC 6.3.2.9
   ATP + D-Glutamate + UDP-N-acetylmuramoyl-L-alanine -> ADP + H+ + phosphate + UDP-N-acetylmuramoyl-L-alanyl-D-glutamate  (cytosol)
   Genes: g.28335.CDS.1498

30. UDP-N-acetylmuramoyl-L-alanyl-D-glutamyl-meso-2,6-diaminopimelate synthetase, EC 6.3.2.13
   meso-2,6-Diaminoheptanedioate + ATP + UDP-N-acetylmuramoyl-L-alanyl-D-glutamate -> ADP + H+ + phosphate + UDP-N-acetylmuramoyl-L-alanyl-D-gamma-glutamyl-meso-2,6-diaminopimelate  (cytosol)
   Genes: g.28335.CDS.1702 or g.28335.CDS.69

31. UDP-N-acetylmuramoyl-L-alanyl-D-glutamyl-meso-2,6-diaminopimeloyl-D-alanyl-D-alanine synthetase, EC 6.3.2.10
   D-Alanyl-D-alanine + ATP + UDP-N-acetylmuramoyl-L-alanyl-D-gamma-glutamyl-meso-2,6-diaminopimelate -> ADP + H+ + phosphate + UDP-N-acetylmuramoyl-L-alanyl-D-glutamyl-meso-2,6-diaminopimeloyl-D-alanyl-D-alanine  (cytosol)
   Genes: g.28335.CDS.1428

32. phospho-N-acetylmuramoyl-pentapeptide-transferase (meso-2,6-diaminopimelate), EC 2.7.8.13
   Undecaprenyl phosphate + UDP-N-acetylmuramoyl-L-alanyl-D-glutamyl-meso-2,6-diaminopimeloyl-D-alanyl-D-alanine -> Undecaprenyl-diphospho-N-acetylmuramoyl-L-alanyl-D-glutamyl-meso-2,6-diaminopimeloyl-D-alanyl-D-alanine + UMP  (cytosol)
   Genes: g.28335.CDS.1049

33. UDP-N-acetylglucosamine-N-acetylmuramyl-(pentapeptide)pyrophosphoryl-undecaprenol N-acetylglucosamine transferase, EC 2.4.1.227
   UDP-N-acetyl-alpha-D-glucosamine(2-) + Undecaprenyl-diphospho-N-acetylmuramoyl-L-alanyl-D-glutamyl-meso-2,6-diaminopimeloyl-D-alanyl-D-alanine -> H+ + Undecaprenyl-diphospho-N-acetylmuramoyl-(N-acetylglucosamine)-L-ala-D-glu-meso-2,6-diaminopimeloyl-D-ala-D-ala + UDP  (cytosol)
   Genes: g.28335.CDS.1798

34. glutamine synthetase (uaagmda), EC 6.3.1.2
   ATP + Ammonium + Undecaprenyl-diphospho-N-acetylmuramoyl-(N-acetylglucosamine)-L-ala-D-glu-meso-2,6-diaminopimeloyl-D-ala-D-ala -> ADP + H+ + phosphate + Undecaprenyl-diphospho-N-acetylmuramoyl-(N-acetylglucosamine)-L-alanyl-D-glutaminyl-meso-2,6-diaminopimeloyl-D-alanyl-D-alanine  (cytosol)
   Genes: g.28335.CDS.2558 or g.28335.CDS.1198 or g.28335.CDS.463

35. Peptidoglycan subunit synthesis
   Peptidoglycan polymer (n-1 subunits) + H+ + Undecaprenyl-diphospho-N-acetylmuramoyl-(N-acetylglucosamine)-L-ala-D-glu-meso-2,6-diaminopimeloyl-D-ala-D-ala -> Peptidoglycan polymer (n subunits) + CO2 + Undecaprenyl diphosphate  (cytosol)
   Genes: g.28335.CDS.1850 or g.28335.CDS.1844

36. undecaprenyl-diphosphatase
   H2O + Undecaprenyl diphosphate -> H+ + phosphate + Undecaprenyl phosphate  (cytosol)
   Genes: g.28335.CDS.1834

37. UDP-N-acetylglucosamine:undecaprenylphosphate N-acetylglucosamine -1-phosphate transferase
   UDP-N-acetyl-alpha-D-glucosamine(2-) + Undecaprenyl phosphate -> UMP + Undecaprenyl diphospho N-acetyl-glucosamine  (cytosol)
   Genes: g.28335.CDS.429

38. phospho-N-acetylmuramoyl-pentapeptide-transferase (gamma-glutamate), EC 2.7.8.13
   UDP-N-acetylmuramoyl-L-alanyl-gamma-D-glutamyl-L-lysyl-D-alanyl-D-alanine + Undecaprenyl phosphate -> Undecaprenyl-diphospho-N-acetylmuramoyl-L-alanyl-gamma-D-glutamyl-L-lysyl-D-alanyl-D-alanine + UMP  (cytosol)
   Genes: g.28335.CDS.1049

39. UDP-N-acetylglucosamine-N-acetylmuramyl-(pentapeptide)pyrophosphoryl-undecaprenol N-acetylglucosamine transferase, EC 2.4.1.227
   Undecaprenyl-diphospho-N-acetylmuramoyl-L-alanyl-gamma-D-glutamyl-L-lysyl-D-alanyl-D-alanine + UDP-N-acetyl-alpha-D-glucosamine(2-) -> H+ + Undecaprenyl-diphospho-N-acetylmuramoyl-(N-acetylglucosamine)-L-alanyl-gamma-D-glutamyl-L-lysyl-D-alanyl-D-alanine + UDP  (cytosol)
   Genes: g.28335.CDS.1798

40. glutamine synthetase (uaaGgla), EC 6.3.1.2, 6.3.5.-
   ATP + Ammonium + Undecaprenyl-diphospho-N-acetylmuramoyl-(N-acetylglucosamine)-L-alanyl-gamma-D-glutamyl-L-lysyl-D-alanyl-D-alanine -> ADP + H+ + phosphate + Undecaprenyl-diphospho-N-acetylmuramoyl-(N-acetylglucosamine)-L-alanyl-D-isoglutaminyl-L-lysyl-D-alanyl-D-alanine  (cytosol)
   Genes: g.28335.CDS.2558 or g.28335.CDS.1198 or g.28335.CDS.463

41. Undecaprenyl diphosphate synthase, EC 2.5.1, 2.5.1.31, 2.5.1.
   Farnesyl diphosphate + 8 Isopentenyl diphosphate -> 8 Diphosphate + Undecaprenyl diphosphate  (cytosol)
   Genes: g.28335.CDS.893 or g.28335.CDS.2781

Genes: g.28335.CDS.429, g.28335.CDS.1049, g.28335.CDS.3150, g.28335.CDS.814, g.28335.CDS.2092, g.28335.CDS.1876, g.28335.CDS.1198, g.28335.CDS.463, g.28335.CDS.2558, g.28335.CDS.1850, g.28335.CDS.1844, g.28335.CDS.957, g.28335.CDS.2096, g.28335.CDS.2676, g.28335.CDS.1702, g.28335.CDS.69, g.28335.CDS.1798, g.28335.CDS.1498, g.28335.CDS.1764, g.28335.CDS.1834, g.28335.CDS.893, g.28335.CDS.2781, g.28335.CDS.1428

Subsystem: Cell wall biosynthesis